Heme synthesis in Escherichia coli KTE99
Subsystem of AGORA2 Escherichia coli KTE99, a genome-scale metabolic model of Escherichia coli KTE99, version 2.01. It holds 9 reactions and 11 genes.

reaction | equation | compartment | EC | gene rule | PMID
Ferrochelatase, Cytosol | Fe2+ + Protoporphyrin -> 2 H+ + Protoheme | cytosol | - | WI3_RS20515 | -
Heme O synthase | Farnesyl diphosphate + H2O + Protoheme -> Heme O + Diphosphate | cytosol | 2.5.1.- | WI3_RS20745 | -
glutamate-1-semialdehyde aminotransferase | L-Glutamate 1-semialdehyde <-> 5-Amino-4-oxopentanoate | cytosol | 5.4.3.8 | WI3_RS22040 | -
Porphobilinogen Synthase | 2 5-Amino-4-oxopentanoate -> 2 H2O + H+ + Porphobilinogen | cytosol | 4.2.1.24 | WI3_RS21010 | -
Hydroxymethylbilane Synthase | H2O + 4 Porphobilinogen -> Hydroxymethylbilane + 4 Ammonium | cytosol | 2.5.1.61, 4.3.1.8 | WI3_RS03665 | -
Uroporphyrinogen-Iii Synthase | Hydroxymethylbilane -> H2O + Uroporphyrinogen III | cytosol | 4.2.1.75 | (WP_000026030.1 or WI3_RS03670) or (WP_001275885.1 or WI3_RS21175) | -
Uroporphyrinogen Decarboxylase (Uroporphyrinogen Iii) | 4 H+ + Uroporphyrinogen III -> 4 CO2 + Coproporphyrinogen III | cytosol | 4.1.1.37 | WI3_RS02595 | -
Coproporphyrinogen Oxidase (O2 Required) | Coproporphyrinogen III + 2 H+ + O2 -> 2 CO2 + 2 H2O + Protoporphyrinogen IX | cytosol | 1.3.3.3 | WI3_RS10870 | -
uroporphyrinogen decarboxylase (uroporphyrinogen I) | UroporphyrinogenI + 4 H+ -> 4 CO2 + Coproporphyrinogen I | cytosol | 4.1.1.37 | WI3_RS02595 | -